Cell wall biosynthesis in Salmonella enterica subsp enterica serovar Enteritidis str 648903 1 6
Subsystem of AGORA2 Salmonella enterica subsp enterica serovar Enteritidis str 648903 1 6, a genome-scale metabolic model of Salmonella enterica subsp enterica serovar Enteritidis str 648903 1 6, version 2.01. It holds 38 reactions and 40 genes.

reaction | equation | compartment | EC | gene rule | PMID
CDPEAS: R07384 | CMP + 2 H+ + Plasmenylethanolamine ⇌ 1-Alkenyl-2-acylglycerol + CDP-ethanolamine(1-) | cytosol | - | SEEE0316_RS30555 or WP_000964141.1 | -
ETHAAL: Ethanolamine ammonia-lyase | Ethanolamine → Acetaldehyde + Ammonium | cytosol | 4.3.1.7 | (WP_000769990.1 or SEEE0316_RS37425) or (WP_000372354.1 or SEEE0316_RS37420) or (WP_000423759.1 or SEEE0316_RS25360) | -
ETHAP: Ethanolamine phosphorylase | Ethanolamine + phosphate → (2-Aminoethyl)phosphonate + Hydrogen peroxide | cytosol | 4.99.1.- | SEEE0316_RS40950 or SEEE0316_RS31975 | -
G1PACT: glucosamine-1-phosphate N-acetyltransferase | Acetyl-CoA + D-Glucosamine 1-phosphate → N-Acetyl-D-glucosamine 1-phosphate + CoA + H+ | cytosol | 2.3.1.157 | 984226.3.4180_5_4.peg | -
GLNSP1: glutamine synthetase (uaaAgld) | ATP + Ammonium + Undecaprenyl-diphospho-N-acetylmuramoyl-(N-acetylglucosamine)-L-alanyl-D-glutamyl-L-lysyl-D-alanyl-D-alanine → ADP + H+ + phosphate + Undecaprenyl-diphospho-N-acetylmuramoyl-(N-acetylglucosamine)-L-alanyl-D-glutaminyl-L-lysyl-D-alanyl-D-alanine | cytosol | 6.3.1.2 | SEEE0316_RS28400 | -
HDG3PACT: Hexadecanoyl(palmitoyl)-glycerol-3-phosphate O-acyltransferase | Glycerol 3-phosphate + fa6coa,Iso-C16:0 CoA Isohexadecanoyl-CoA ⇌ 1-hexadecanoyl-sn-glycerol 3-phosphate + CoA | cytosol | - | (WP_001272784.1 or SEEE0316_RS29370) or (SEEE0316_RS42990 and SEEE0316_RS36460) | -
PGAMT: phosphoglucosamine mutase | D-Glucosamine 1-phosphate ⇌ D-Glucosamine 6-phosphate | cytosol | 5.4.2.10 | 984226.3.2651_3.peg | -
SGAT: Stearoyl-glycerol-3-phosphate O-acyltransferase | Glycerol 3-phosphate + Stearoyl-CoA (n-C18:0CoA) → 1-octadecanoyl-sn-glycerol 3-phosphate + CoA | cytosol | - | (WP_001272784.1 or SEEE0316_RS29370) or (SEEE0316_RS36460 and SEEE0316_RS42990) | -
TDG3PACT: Tetradecanoyl-CoA(myristoyl)-glycerol-3-phosphate O-acyltransferase | Glycerol 3-phosphate + Tetradecanoyl-CoA (n-C14:0CoA) ⇌ 1-tetradecanoyl-sn-glycerol 3-phosphate + CoA | cytosol | - | (SEEE0316_RS29370 or WP_001272784.1) or (SEEE0316_RS36460 and SEEE0316_RS42990) | -
TDPAGTA: dTDP-4-amino-4,6-dideoxy-D-glucose transaminase | dTDP-4-dehydro-6-deoxy-alpha-D-glucose(2-) + L-glutamate → 2-Oxoglutarate + dTDP-4-amino-4,6-dideoxy-D-galactose | cytosol | 2.6.1.59 | SEEE0316_RS39410 | -
TDPADGAT: dTDP-4-amino-4,6-dideoxy-D-glucose acetyltransferase | Acetyl-CoA + dTDP-4-amino-4,6-dideoxy-D-galactose → CoA + dTDP-4-acetamido-4,6-dideoxy-D-galactose + H+ | cytosol | 2.3.1.210 | SEEE0316_RS39405 | -
TDPDRE: DTDP-4-Dehydrorhamnose 3, 5-Epimerase | dTDP-4-dehydro-6-deoxy-alpha-D-glucose(2-) → dTDP-4-dehydro-6-deoxy-L-mannose(2-) | cytosol | 5.1.3.13 | SEEE0316_RS31625 or WP_001523512.1 | -
TECA5S140: myristoyl-lipoteichoic acid synthesis (n=24), linked, N-acetylglucosamine substituted | Myristoyllipoteichoic acid (n=24), linked, unsubstituted + 24 UDP-N-acetyl-alpha-D-glucosamine(2-) ⇌ 24 H+ + Myristoyllipoteichoic acid (n=24), linked, N-acetyl-D-glucosamine + 24 UDP | cytosol | 2.7.8.- | SEEE0316_RS39375 | -
TECA5S160: palmitoyl-lipoteichoic acid synthesis (n=24), linked, N-acetylglucosamine substituted | Palmitoyllipoteichoic acid (n=24), linked, unsubstituted + 24 UDP-N-acetyl-alpha-D-glucosamine(2-) ⇌ 24 H+ + Palmitoyllipoteichoic acid (n=24), linked, N-acetyl-D-glucosamine + 24 UDP | cytosol | 2.7.8.- | SEEE0316_RS39375 | -
TECA5S180: stearoyl-lipoteichoic acid synthesis (n=24), linked, N-acetylglucosamine substituted | Stearoyllipoteichoic acid (n=24), linked, unsubstituted + 24 UDP-N-acetyl-alpha-D-glucosamine(2-) ⇌ 24 H+ + Stearoyllipoteichoic acid (n=24), linked, N-acetyl-D-glucosamine + 24 UDP | cytosol | 2.7.8.- | SEEE0316_RS39375 | -
TECA5SAI15: anteisopentadecanoyl-lipoteichoic acid synthesis (n=24), linked, N-acetylglucosamine substituted | Anteisopentadecanoyllipoteichoic acid (n=24), linked, unsubstituted + 24 UDP-N-acetyl-alpha-D-glucosamine(2-) ⇌ Anteisopentadecanoyllipoteichoic acid (n=24), linked, N-acetyl-D-glucosamine + 24 H+ + 24 UDP | cytosol | 2.7.8.- | SEEE0316_RS39375 | -
TECA5SAI17: anteisoheptadecanoyl-lipoteichoic acid synthesis (n=24), linked, N-acetylglucosamine substituted | Anteisoheptadecanoyllipoteichoic acid (n=24), linked, unsubstituted + 24 UDP-N-acetyl-alpha-D-glucosamine(2-) ⇌ Anteisoheptadecanoyllipoteichoic acid (n=24), linked, N-acetyl-D-glucosamine + 24 H+ + 24 UDP | cytosol | 2.7.8.- | SEEE0316_RS39375 | -
TECA5SI14: isotetradecanoyl-lipoteichoic acid synthesis (n=24), linked, N-acetylglucosamine substituted | Isotetradecanoyllipoteichoic acid (n=24), linked, unsubstituted + 24 UDP-N-acetyl-alpha-D-glucosamine(2-) ⇌ 24 H+ + Isotetradecanoyllipoteichoic acid (n=24), linked, N-acetyl-D-glucosamine + 24 UDP | cytosol | 2.7.8.- | SEEE0316_RS39375 | -
TECA5SI15: isopentadecanoyl-lipoteichoic acid synthesis (n=24), linked, N-acetylglucosamine substituted | Isopentadecanoyllipoteichoic acid (n=24), linked, unsubstituted + 24 UDP-N-acetyl-alpha-D-glucosamine(2-) ⇌ 24 H+ + Isopentadecanoyllipoteichoic acid (n=24), linked, N-acetyl-D-glucosamine + 24 UDP | cytosol | 2.7.8.- | SEEE0316_RS39375 | -
TECA5SI16: isohexadecanoyl-lipoteichoic acid synthesis (n=24), linked, N-acetylglucosamine substituted | Isohexadecanoyllipoteichoic acid (n=24), linked, unsubstituted + 24 UDP-N-acetyl-alpha-D-glucosamine(2-) ⇌ 24 H+ + Isohexadecanoyllipoteichoic acid (n=24), linked, N-acetyl-D-glucosamine + 24 UDP | cytosol | 2.7.8.- | SEEE0316_RS39375 | -
TECA5SI17: isoheptadecanoyl-lipoteichoic acid synthesis (n=24), linked, N-acetylglucosamine substituted | Isoheptadecanoyllipoteichoic acid (n=24), linked, unsubstituted + 24 UDP-N-acetyl-alpha-D-glucosamine(2-) ⇌ 24 H+ + Isoheptadecanoyllipoteichoic acid (n=24), linked, N-acetyl-D-glucosamine + 24 UDP | cytosol | 2.7.8.- | SEEE0316_RS39375 | -
UAPGR: UDP-N-acetylenolpyruvoylglucosamine reductase | H+ + NADPH + UDP-N-acetyl-3-O-(1-carboxyvinyl)-D-glucosamine → NADP+ + UDP-N-acetylmuramate | cytosol | 1.1.1.158 | SEEE0316_RS44590 or WP_000149799.1 | -
UAMAS: UDP-N-acetylmuramoyl-L-alanine synthetase | L-alanine + ATP + UDP-N-acetylmuramate → ADP + H+ + phosphate + UDP-N-acetylmuramoyl-L-alanine | cytosol | 6.3.2.8 | SEEE0316_RS30535 or (WP_000919233.1 or WP_000167211.1) | -
UAMAGS: UDP-N-acetylmuramoyl-L-alanyl-D-glutamate synthetase | ATP + D-Glutamate + UDP-N-acetylmuramoyl-L-alanine → ADP + H+ + phosphate + UDP-N-acetylmuramoyl-L-alanyl-D-glutamate | cytosol | 6.3.2.9 | SEEE0316_RS30550 | -
AMAGLL: UDP-N-acetylmuramoyl-L-alanyl-D-glutamate:L-lysine ligase | ATP + L-lysine + UDP-N-acetylmuramoyl-L-alanyl-D-glutamate ⇌ ADP + H+ + phosphate + UDP-N-acetylmuramoyl-L-alanyl-alpha-D-glutamyl-L-lysine | cytosol | - | WP_001574944.1 or SEEE0316_RS35755 | -
UAAGDS: UDP-N-acetylmuramoyl-L-alanyl-D-glutamyl-meso-2,6-diaminopimelate synthetase | meso-2,6-Diaminoheptanedioate + ATP + UDP-N-acetylmuramoyl-L-alanyl-D-glutamate → ADP + H+ + phosphate + UDP-N-acetylmuramoyl-L-alanyl-D-gamma-glutamyl-meso-2,6-diaminopimelate | cytosol | 6.3.2.13 | SEEE0316_RS30565 | -
UGMDDS: UDP-N-acetylmuramoyl-L-alanyl-D-glutamyl-meso-2,6-diaminopimeloyl-D-alanyl-D-alanine synthetase | D-Alanyl-D-alanine + ATP + UDP-N-acetylmuramoyl-L-alanyl-D-gamma-glutamyl-meso-2,6-diaminopimelate → ADP + H+ + phosphate + UDP-N-acetylmuramoyl-L-alanyl-D-glutamyl-meso-2,6-diaminopimeloyl-D-alanyl-D-alanine | cytosol | 6.3.2.15 | - | -
PAPPT3: phospho-N-acetylmuramoyl-pentapeptide-transferase (meso-2,6-diaminopimelate) | Undecaprenyl phosphate + UDP-N-acetylmuramoyl-L-alanyl-D-glutamyl-meso-2,6-diaminopimeloyl-D-alanyl-D-alanine → Undecaprenyl-diphospho-N-acetylmuramoyl-L-alanyl-D-glutamyl-meso-2,6-diaminopimeloyl-D-alanyl-D-alanine + UMP | cytosol | 2.7.8.13 | WP_000964141.1 or SEEE0316_RS30555 | -
UAGPT3: UDP-N-acetylglucosamine-N-acetylmuramyl-(pentapeptide)pyrophosphoryl-undecaprenol N-acetylglucosamine transferase | UDP-N-acetyl-alpha-D-glucosamine(2-) + Undecaprenyl-diphospho-N-acetylmuramoyl-L-alanyl-D-glutamyl-meso-2,6-diaminopimeloyl-D-alanyl-D-alanine → H+ + Undecaprenyl-diphospho-N-acetylmuramoyl-(N-acetylglucosamine)-L-ala-D-glu-meso-2,6-diaminopimeloyl-D-ala-D-ala + UDP | cytosol | 2.4.1.227 | SEEE0316_RS30540 or WP_000016615.1 | -
GLNSP3: glutamine synthetase (uaagmda) | ATP + Ammonium + Undecaprenyl-diphospho-N-acetylmuramoyl-(N-acetylglucosamine)-L-ala-D-glu-meso-2,6-diaminopimeloyl-D-ala-D-ala → ADP + H+ + phosphate + Undecaprenyl-diphospho-N-acetylmuramoyl-(N-acetylglucosamine)-L-alanyl-D-glutaminyl-meso-2,6-diaminopimeloyl-D-alanyl-D-alanine | cytosol | 6.3.1.2 | SEEE0316_RS28400 | -
PEPGLY: Peptidoglycan subunit synthesis | Peptidoglycan polymer (n-1 subunits) + H+ + Undecaprenyl-diphospho-N-acetylmuramoyl-(N-acetylglucosamine)-L-ala-D-glu-meso-2,6-diaminopimeloyl-D-ala-D-ala → Peptidoglycan polymer (n subunits) + CO2 + Undecaprenyl diphosphate | cytosol | - | SEEE0316_RS41025 or SEEE0316_RS30215 | -
UDCPDP: undecaprenyl-diphosphatase | H2O + Undecaprenyl diphosphate → H+ + phosphate + Undecaprenyl phosphate | cytosol | 3.6.1.27 | SEEE0316_RS36450 or WP_001520197.1 or WP_001281933.1 | -
ACGAMT: UDP-N-acetylglucosamine:undecaprenylphosphate N-acetylglucosamine -1-phosphate transferase | UDP-N-acetyl-alpha-D-glucosamine(2-) + Undecaprenyl phosphate → UMP + Undecaprenyl diphospho N-acetyl-glucosamine | cytosol | 2.7.8.33 | SEEE0316_RS39375 | -
PAPPT2: phospho-N-acetylmuramoyl-pentapeptide-transferase (gamma-glutamate) | UDP-N-acetylmuramoyl-L-alanyl-gamma-D-glutamyl-L-lysyl-D-alanyl-D-alanine + Undecaprenyl phosphate → Undecaprenyl-diphospho-N-acetylmuramoyl-L-alanyl-gamma-D-glutamyl-L-lysyl-D-alanyl-D-alanine + UMP | cytosol | 2.7.8.13 | WP_000964141.1 or SEEE0316_RS30555 | -
UAGPT2: UDP-N-acetylglucosamine-N-acetylmuramyl-(pentapeptide)pyrophosphoryl-undecaprenol N-acetylglucosamine transferase | Undecaprenyl-diphospho-N-acetylmuramoyl-L-alanyl-gamma-D-glutamyl-L-lysyl-D-alanyl-D-alanine + UDP-N-acetyl-alpha-D-glucosamine(2-) → H+ + Undecaprenyl-diphospho-N-acetylmuramoyl-(N-acetylglucosamine)-L-alanyl-gamma-D-glutamyl-L-lysyl-D-alanyl-D-alanine + UDP | cytosol | 2.4.1.227 | WP_000016615.1 or SEEE0316_RS30540 | -
GLNSP2: glutamine synthetase (uaaGgla) | ATP + Ammonium + Undecaprenyl-diphospho-N-acetylmuramoyl-(N-acetylglucosamine)-L-alanyl-gamma-D-glutamyl-L-lysyl-D-alanyl-D-alanine → ADP + H+ + phosphate + Undecaprenyl-diphospho-N-acetylmuramoyl-(N-acetylglucosamine)-L-alanyl-D-isoglutaminyl-L-lysyl-D-alanyl-D-alanine | cytosol | 6.3.1.2 | SEEE0316_RS28400 | -
UDCPDPS: Undecaprenyl diphosphate synthase | Farnesyl diphosphate + 8 Isopentenyl diphosphate → 8 Diphosphate + Undecaprenyl diphosphate | cytosol | 2.5.1.31 | SEEE0316_RS30055 | -
URFGTT | 2-Octaprenyl-6-methoxy-1,4-benzoquinone + S-Adenosyl-L-methionine → 2-Octaprenyl-3-methyl-6-methoxy-1,4-benzoquinone + S-Adenosyl-L-homocysteine + H+ | cytosol | 2.1.1.- | 984226.3.3245_13.peg | -

Genes: SEEE0316_RS39375, WP_001574944.1, SEEE0316_RS35755, SEEE0316_RS30555, WP_000964141.1, WP_000769990.1, SEEE0316_RS37425, WP_000372354.1, SEEE0316_RS37420, WP_000423759.1, SEEE0316_RS25360, SEEE0316_RS40950, SEEE0316_RS31975, 984226.3.4180_5_4.peg, SEEE0316_RS28400, WP_001272784.1, SEEE0316_RS29370, SEEE0316_RS42990, SEEE0316_RS36460, SEEE0316_RS41025, SEEE0316_RS30215, 984226.3.2651_3.peg, SEEE0316_RS39405, SEEE0316_RS39410, SEEE0316_RS31625, WP_001523512.1, SEEE0316_RS30565, WP_000016615.1, SEEE0316_RS30540, SEEE0316_RS30550, SEEE0316_RS30535, WP_000919233.1, WP_000167211.1, SEEE0316_RS44590, WP_000149799.1, SEEE0316_RS36450, WP_001520197.1, WP_001281933.1, SEEE0316_RS30055, 984226.3.3245_13.peg